Cardiolipin Biosynthesis CL(18:4(6Z,9Z,12Z,15Z)/22:6(4Z,7Z,10Z,13Z,16Z,19Z)/18:1(9Z)/22:5(4Z,7Z,10Z,13Z,16Z)) (SMP0343012)

Organism: Mus musculus
Category: Metabolite Pathway / Metabolic

Summary
Cardiolipin (CL) is an important component of the inner mitochondrial membrane where it constitutes about 20% of the total lipid composition. It is essential for the optimal function of numerous enzymes that are involved in mitochondrial energy metabolism (Wikipedia). Cardiolipin biosynthesis occurs mainly in the mitochondria, but there also exists an alternative synthesis route for CDP-diacylglycerol that takes place in the endoplasmic reticulum. This second route may supplement this pathway. All membrane-localized enzymes are coloured dark green in the image. First, dihydroxyacetone phosphate (or glycerone phosphate) from glycolysis is used by the cytosolic enzyme glycerol-3-phosphate dehydrogenase [NAD(+)] to synthesize sn-glycerol 3-phosphate. Second, the mitochondrial outer membrane enzyme glycerol-3-phosphate acyltransferase esterifies an acyl-group to the sn-1 position of sn-glycerol 3-phosphate to form 1-acyl-sn-glycerol 3-phosphate (lysophosphatidic acid or LPA). Third, the enzyme 1-acyl-sn-glycerol-3-phosphate acyltransferase converts LPA into phosphatidic acid (PA or 1,2-diacyl-sn-glycerol 3-phosphate) by esterifying an acyl-group to the sn-2 position of the glycerol backbone. PA is then transferred to the inner mitochondrial membrane to continue cardiolipin synthesis. Fourth, magnesium-dependent phosphatidate cytidylyltransferase catalyzes the conversion of PA into CDP-diacylglycerol. Fifth, CDP-diacylglycerol--glycerol-3-phosphate 3-phosphatidyltransferase synthesizes phosphatidylglycerophosphate (PGP). Sixth, phosphatidylglycerophosphatase and protein-tyrosine phosphatase dephosphorylates PGP to form phosphatidylglycerol (PG). Last, cardiolipin synthase catalyzes the synthesis of cardiolipin by transferring a phosphatidyl group from a second CDP-diacylglycerol to PG. It requires a divalent metal cation cofactor.

References
PMID 3027100, PMID 3755721, PMID 3015943, PMID 1721057, PMID 16682971, PMID 16141072